One subsystem of iJB785 (BioModels BIOMD0000001083), a genome-scale metabolic model of an unnamed organism: 128 reactions and 198 genes (part 1 of 2).
The model assigns no subsystems; reactions are grouped by the KEGG pathway of their KEGG reaction, so a group may be only a fragment of its pathway.

1. Oxygen transport into the carboxyzome via diffusion
   O2 [cytosol] => O2 [carboxyzome]

2. H2O transport via diffusion (tilacoid)
   H2O [thylakoid] <=> H2O [cytosol]
   Rhea 29668, 29669; MetaNetX MNXR98641

3. Proton transport via diffusion (extracellular to periplasm)
   H+ [extracellular space] <=> H+ [periplasm]
   Rhea 34980, 34981; MetaNetX MNXR100765

4. Plastoquinine insertion into the thylakoid membrane
   Plastoquinol [cytosol] => Plastoquinol [thylakoid membrane]

5. Succinate dehydrogenase (plastoquinone utilizing, thylakoid membrane localized)
   Plastoquinone [thylakoid membrane] + Succinate [cytosol] <=> Fumarate [cytosol] + Plastoquinol [thylakoid membrane]
   Genes: SYNPCC7942_RS01600 and sdhA and SYNPCC7942_RS07835

6. Cytochrome bd oxidase (plastoquinone utilizing, non-proton translocating)
   4 H+ [cytosol] + O2 [cytosol] + 2 Plastoquinol [thylakoid membrane] => 2 H2O [cytosol] + 4 H+ [thylakoid] + 2 Plastoquinone [thylakoid membrane]
   Genes: SYNPCC7942_RS08975 and SYNPCC7942_RS08980

7. Dihydoorotic acid dehydrogenase (plastoquinone)
   (S)-Dihydroorotate [cytosol] + Plastoquinone [thylakoid membrane] => Orotate [cytosol] + Plastoquinol [thylakoid membrane]
   Genes: SYNPCC7942_RS01475

8. Modeling: Non-growth associated maintenance
   O2 [cytosol] + 2 Plastoquinol [thylakoid membrane] => 2 H2O [cytosol] + 2 Plastoquinone [thylakoid membrane]

9. Biomass: cofactor pool
   0.0213 5-Methyltetrahydrofolate [cytosol] + 0.0043 Adenosylcobalamin [cytosol] + 0.022 Biotinyl 5 AMP [cytosol] + 0.016 CoA [cytosol] + 0.0214 FAD [cytosol] + 0.6518 Fe2+ [cytosol] + 0.6518 Iron (Fe3+) [cytosol] + 1.5013 1-O-(L-erythro-biopterin-2-yl)-a-glucose [cytosol] + 0.0213 Heme O C49H56FeN4O5 [cytosol] + 0.0013 Potassium [cytosol] + 0.022 Lipoate (protein bound) [cytosol] + 0.0214 5,10-Methylenetetrahydrofolate [cytosol] + 0.0001 Sodium [cytosol] + 0.1708 NAD+ [cytosol] + 0.0043 NADH [cytosol] + 0.0107 NADP+ [cytosol] + 0.032 NADPH [cytosol] + 0.0169 Phylloquinone [cytosol] + 0.015 Plastoquinone [thylakoid membrane] + 0.0344 Putrescine [cytosol] + 0.022 Pyridoxal 5'-phosphate [cytosol] + 0.0213 Siroheme [cytosol] + 0.0736 Spermidine [cytosol] + 0.0214 5,6,7,8-Tetrahydrofolate [cytosol] + 0.0213 Thiamine diphosphate [cytosol] + 0.0096 Undecaprenyl diphosphate [cytosol] => Biomass metabolite: cofactors and ions [cytosol]

10. Arginine:plastoquinone oxidoreductase (thylakoid)
   L-Arginine [cytosol] + H2O [cytosol] + Plastoquinone [thylakoid membrane] => 2-Oxoarginine [cytosol] + Ammonium [cytosol] + Plastoquinol [thylakoid membrane]
   Genes: SYNPCC7942_RS01880

11. Cytb6f complex
   2 H+ [cytosol] + 2 Plastocyanin(Cu2+) [thylakoid] + Plastoquinol [thylakoid membrane] => 4 H+ [thylakoid] + 2 Plastocyanin(Cu+) [thylakoid] + Plastoquinone [thylakoid membrane]
   Genes: SYNPCC7942_RS00575 and petN and SYNPCC7942_RS01640 and SYNPCC7942_RS01645 and None and SYNPCC7942_RS02595 and SYNPCC7942_RS06310 and SYNPCC7942_RS06315 and SYNPCC7942_RS07560 and SYNPCC7942_RS11850 and SYNPCC7942_RS11855 and SYNPCC7942_RS12325

12. Photosystem I
   0.99 Oxidized ferredoxin [cytosol] + 0.01 O2 [cytosol] + PSI reaction center P700, excited [thylakoid membrane] + Plastocyanin(Cu+) [thylakoid] => 0.99 Reduced ferredoxin [cytosol] + 0.01 Superoxide anion [cytosol] + PSI reaction center P700 [thylakoid membrane] + Plastocyanin(Cu2+) [thylakoid]
   Genes: SYNPCC7942_RS02075 and SYNPCC7942_RS02720 and SYNPCC7942_RS03350 and SYNPCC7942_RS04735 and SYNPCC7942_RS05140 and SYNPCC7942_RS06400 and SYNPCC7942_RS06405 and SYNPCC7942_RS06760 and SYNPCC7942_RS09705 and SYNPCC7942_RS10390 and SYNPCC7942_RS10395 and SYNPCC7942_RS11800 and SYNPCC7942_RS11900 and SYNPCC7942_RS11905 and SYNPCC7942_RS12755

13. NAD(P)H dehydrogenase, carbon dioxide coupled (plastoquinone-8 & 4 protons)( Thylakoid)
   CO2 [cytosol] + 2 Reduced ferredoxin [cytosol] + H2O [cytosol] + 4 H+ [cytosol] + Plastoquinone [thylakoid membrane] => 2 Oxidized ferredoxin [cytosol] + 3 H+ [thylakoid] + Bicarbonate [cytosol] + Plastoquinol [thylakoid membrane]
   Genes: SYNPCC7942_RS06865 and SYNPCC7942_RS07240 and SYNPCC7942_RS06045 and SYNPCC7942_RS06880 and SYNPCC7942_RS06875 and SYNPCC7942_RS08870 and SYNPCC7942_RS06870 and SYNPCC7942_RS06055 and SYNPCC7942_RS06050 and None and SYNPCC7942_RS11345 and SYNPCC7942_RS10050 and SYNPCC7942_RS12620 and SYNPCC7942_RS13830 and SYNPCC7942_RS09675 and SYNPCC7942_RS05670 and SYNPCC7942_RS03125 and SYNPCC7942_RS01575 and SYNPCC7942_RS01570 Closed in the default model.

14. Bicarbonate transport (Na/HCO3 cotransport periplasme)
   Bicarbonate [periplasm] + Sodium [periplasm] <=> Bicarbonate [cytosol] + Sodium [cytosol]
   Genes: SYNPCC7942_RS07540
   MetaNetX MNXR100485

15. Bicarbonate transport to carboxyzome
   Bicarbonate [cytosol] => Bicarbonate [carboxyzome]

16. NAD(P)H dehydrogenase (plastoquinone-8 & 4 protons)( Thylakoid)
   2 Reduced ferredoxin [cytosol] + 5 H+ [cytosol] + Plastoquinone [thylakoid membrane] => 2 Oxidized ferredoxin [cytosol] + 3 H+ [thylakoid] + Plastoquinol [thylakoid membrane]
   Genes: SYNPCC7942_RS06865 and SYNPCC7942_RS07240 and SYNPCC7942_RS06045 and SYNPCC7942_RS06880 and SYNPCC7942_RS06875 and SYNPCC7942_RS08870 and SYNPCC7942_RS06870 and SYNPCC7942_RS06055 and SYNPCC7942_RS06050 and None and SYNPCC7942_RS11345 and SYNPCC7942_RS10050 and SYNPCC7942_RS12620 and SYNPCC7942_RS13830 and SYNPCC7942_RS09675 and SYNPCC7942_RS05670 and None and None and SYNPCC7942_RS07360 and SYNPCC7942_RS10025

17. NAD(P)H dehydrogenase, carbon dioxide coupled (plastoquinone-8 & 4 protons)( Thylakoid)
   CO2 [cytosol] + 2 Reduced ferredoxin [cytosol] + H2O [cytosol] + 4 H+ [cytosol] + Plastoquinone [thylakoid membrane] => 2 Oxidized ferredoxin [cytosol] + 3 H+ [thylakoid] + Bicarbonate [cytosol] + Plastoquinol [thylakoid membrane]
   Genes: SYNPCC7942_RS06865 and SYNPCC7942_RS07240 and SYNPCC7942_RS06045 and SYNPCC7942_RS06880 and SYNPCC7942_RS06875 and SYNPCC7942_RS08870 and SYNPCC7942_RS06870 and SYNPCC7942_RS06055 and SYNPCC7942_RS06050 and None and SYNPCC7942_RS11345 and SYNPCC7942_RS10050 and SYNPCC7942_RS12620 and SYNPCC7942_RS13830 and SYNPCC7942_RS09675 and SYNPCC7942_RS05670 and SYNPCC7942_RS10605 and SYNPCC7942_RS10600 and SYNPCC7942_RS10610 and SYNPCC7942_RS10615

18. NAD(P)H dehydrogenase (plastoquinone-8 & 4 protons)( Thylakoid)
   2 Reduced ferredoxin [cytosol] + 5 H+ [cytosol] + Plastoquinone [thylakoid membrane] => 2 Oxidized ferredoxin [cytosol] + 3 H+ [thylakoid] + Plastoquinol [thylakoid membrane]
   Genes: SYNPCC7942_RS06865 and SYNPCC7942_RS07240 and SYNPCC7942_RS06045 and SYNPCC7942_RS06880 and SYNPCC7942_RS06875 and SYNPCC7942_RS08870 and SYNPCC7942_RS06870 and SYNPCC7942_RS06055 and SYNPCC7942_RS06050 and None and SYNPCC7942_RS11345 and SYNPCC7942_RS10050 and SYNPCC7942_RS12620 and SYNPCC7942_RS13830 and SYNPCC7942_RS09675 and SYNPCC7942_RS05670 and SYNPCC7942_RS10025 and None and None and SYNPCC7942_RS10020 Closed in the default model.

19. Photosystem I charge separation
   Photosystem I excited chlorophyll A, Qy band (long wavelength) [cytosol] + PSI reaction center P700 [thylakoid membrane] => Chlorophyll a [cytosol] + PSI reaction center P700, excited [thylakoid membrane]
   Genes: SYNPCC7942_RS02075 and SYNPCC7942_RS02720 and SYNPCC7942_RS03350 and SYNPCC7942_RS04735 and SYNPCC7942_RS05140 and SYNPCC7942_RS06400 and SYNPCC7942_RS06405 and SYNPCC7942_RS06760 and SYNPCC7942_RS09705 and SYNPCC7942_RS10390 and SYNPCC7942_RS10395 and SYNPCC7942_RS11800 and SYNPCC7942_RS11900 and SYNPCC7942_RS11905 and SYNPCC7942_RS12755

20. Photon absorption (400nm-420nm)
   0.092 Beta-Carotene [cytosol] + 0.9 Chlorophyll a [cytosol] + Photon (400nm-420nm) [extracellular space] + 0.008 Zeaxanthin [cytosol] => 0.092 Excited beta-carotene [cytosol] + 0.9 Excited chlorophyll A, Soret band (short wavelength) [cytosol] + 0.008 Zeaxanthin (excited) [cytosol]

21. Photon absorption (420nm-440nm)
   0.138 Beta-Carotene [cytosol] + 0.85 Chlorophyll a [cytosol] + Photon (420nm-440nm) [extracellular space] + 0.012 Zeaxanthin [cytosol] => 0.138 Excited beta-carotene [cytosol] + 0.85 Excited chlorophyll A, Soret band (short wavelength) [cytosol] + 0.012 Zeaxanthin (excited) [cytosol]

22. Photon absorption (440nm-460nm)
   0.276 Beta-Carotene [cytosol] + 0.7 Chlorophyll a [cytosol] + Photon (417 to 472 nm, indigo/blue) [extracellular space] + 0.024 Zeaxanthin [cytosol] => 0.276 Excited beta-carotene [cytosol] + 0.7 Excited chlorophyll A, Soret band (short wavelength) [cytosol] + 0.024 Zeaxanthin (excited) [cytosol]

23. Photon absorption (680-700nm)
   Chlorophyll a [cytosol] + Photon (680nm-700nm) [extracellular space] => 0.9 Photosystem I excited chlorophyll A, Qy band (long wavelength) [cytosol] + 0.1 Photosystem II excited chlorophyll A, Qy band (long wavelength) [cytosol]

24. Photosystem II charge separation
   Photosystem II excited chlorophyll A, Qy band (long wavelength) [cytosol] + PSII reaction center P680 [thylakoid membrane] => Chlorophyll a [cytosol] + PSII reaction center P680, excited [thylakoid membrane]
   Genes: (SYNPCC7942_RS01140 and SYNPCC7942_RS01145 and SYNPCC7942_RS01500 and SYNPCC7942_RS01750 and SYNPCC7942_RS02165 and SYNPCC7942_RS13675 and SYNPCC7942_RS03355 and SYNPCC7942_RS03360 and SYNPCC7942_RS03570 and SYNPCC7942_RS03575 and psbM and SYNPCC7942_RS04600 and SYNPCC7942_RS05330 and SYNPCC7942_RS13745 and SYNPCC7942_RS06020 and SYNPCC7942_RS06025 and SYNPCC7942_RS06030 and SYNPCC7942_RS08350 and SYNPCC7942_RS08550 and SYNPCC7942_RS08555 and SYNPCC7942_RS13795 and SYNPCC7942_RS09545 and SYNPCC7942_RS09955 and SYNPCC7942_RS10225 and psbZ and SYNPCC7942_RS12590 and None) or (SYNPCC7942_RS01140 and SYNPCC7942_RS01145 and SYNPCC7942_RS01500 and SYNPCC7942_RS01750 and SYNPCC7942_RS02165 and SYNPCC7942_RS13675 and SYNPCC7942_RS03355 and SYNPCC7942_RS03360 and SYNPCC7942_RS03570 and SYNPCC7942_RS03575 and psbM and SYNPCC7942_RS05330 and SYNPCC7942_RS13745 and SYNPCC7942_RS06020 and SYNPCC7942_RS06025 and SYNPCC7942_RS06030 and SYNPCC7942_RS07110 and SYNPCC7942_RS08350 and SYNPCC7942_RS08550 and SYNPCC7942_RS08555 and SYNPCC7942_RS13795 and SYNPCC7942_RS09545 and SYNPCC7942_RS09955 and SYNPCC7942_RS10225 and psbZ and SYNPCC7942_RS12590 and None)

25. Photosystem II
   2 H2O [thylakoid] + 3.9996 H+ [cytosol] + 4 PSII reaction center P680, excited [thylakoid membrane] + 1.9998 Plastoquinone [thylakoid membrane] + 0.0004 PSII D1 protein [thylakoid membrane] => 4 H+ [thylakoid] + O2 [thylakoid] + 4 PSII reaction center P680 [thylakoid membrane] + 1.9998 Plastoquinol [thylakoid membrane] + 0.0004 Damaged PSII D1 protein [thylakoid membrane]
   Genes: (SYNPCC7942_RS01140 and SYNPCC7942_RS01145 and SYNPCC7942_RS01500 and SYNPCC7942_RS01750 and SYNPCC7942_RS02165 and SYNPCC7942_RS13675 and SYNPCC7942_RS03355 and SYNPCC7942_RS03360 and SYNPCC7942_RS03570 and SYNPCC7942_RS03575 and psbM and SYNPCC7942_RS04600 and SYNPCC7942_RS05330 and SYNPCC7942_RS13745 and SYNPCC7942_RS06020 and SYNPCC7942_RS06025 and SYNPCC7942_RS06030 and SYNPCC7942_RS08350 and SYNPCC7942_RS08550 and SYNPCC7942_RS08555 and SYNPCC7942_RS13795 and SYNPCC7942_RS09545 and SYNPCC7942_RS09955 and SYNPCC7942_RS10225 and psbZ and SYNPCC7942_RS12590 and None) or (SYNPCC7942_RS01140 and SYNPCC7942_RS01145 and SYNPCC7942_RS01500 and SYNPCC7942_RS01750 and SYNPCC7942_RS02165 and SYNPCC7942_RS13675 and SYNPCC7942_RS03355 and SYNPCC7942_RS03360 and SYNPCC7942_RS03570 and SYNPCC7942_RS03575 and psbM and SYNPCC7942_RS05330 and SYNPCC7942_RS13745 and SYNPCC7942_RS06020 and SYNPCC7942_RS06025 and SYNPCC7942_RS06030 and SYNPCC7942_RS07110 and SYNPCC7942_RS08350 and SYNPCC7942_RS08550 and SYNPCC7942_RS08555 and SYNPCC7942_RS13795 and SYNPCC7942_RS09545 and SYNPCC7942_RS09955 and SYNPCC7942_RS10225 and psbZ and SYNPCC7942_RS12590 and None)

26. Non-growth associated maintenance: PSII D1 protein repair
   360 ATP [cytosol] + 720 GTP [cytosol] + 1080 H2O [cytosol] + Damaged PSII D1 protein [thylakoid membrane] => 360 ADP [cytosol] + 720 GDP [cytosol] + 1080 H+ [cytosol] + 1080 Phosphate [cytosol] + PSII D1 protein [thylakoid membrane]

27. Photosystem I charge recombination
   O2 [cytosol] + PSI reaction center P700, excited [thylakoid membrane] + Plastocyanin(Cu+) [thylakoid] => Superoxide anion [cytosol] + PSI reaction center P700 [thylakoid membrane] + Plastocyanin(Cu2+) [thylakoid]

28. Cytochrome aa3 oxidase (plastocyanin utilizing, H+/e-:  0.9)
   7.6 H+ [cytosol] + O2 [cytosol] + 4 Plastocyanin(Cu+) [thylakoid] => 2 H2O [cytosol] + 3.6 H+ [thylakoid] + 4 Plastocyanin(Cu2+) [thylakoid]
   Genes: SYNPCC7942_RS13255 and SYNPCC7942_RS13260 and SYNPCC7942_RS13265

29. NADH:plastoquinone reductase (non-electrogenic)
   H+ [cytosol] + NADH [cytosol] + Plastoquinone [thylakoid membrane] => NAD+ [cytosol] + Plastoquinol [thylakoid membrane]
   Genes: SYNPCC7942_RS01005 or SYNPCC7942_RS00515

30. 7,9,9-tricis-neurosporene:quinone oxidoreductase
   9,9-dicis-zeta-Carotene [cytosol] + 2 Plastoquinone [thylakoid membrane] => 2 Plastoquinol [thylakoid membrane] + 7,9,7,9-tetracis-Lycopene [cytosol]
   Genes: SYNPCC7942_RS07730

31. 15-cis-phytoene:plastoquinone oxidoreductase
   All-trans-Phytoene [cytosol] + 2 Plastoquinone [thylakoid membrane] => 2 Plastoquinol [thylakoid membrane] + 9,15,9-tricis-zeta-Carotene [cytosol]
   Genes: SYNPCC7942_RS10055

32. O2 transport (diffusion), lumen
   O2 [thylakoid] <=> O2 [cytosol]
   MetaNetX MNXR102090

33. O2 transport via diffusion (periplasm)
   O2 [periplasm] <=> O2 [cytosol]
   MetaNetX MNXR102090

34. H2O transport via diffusion (extracellular to periplasm)
   H2O [extracellular space] <=> H2O [periplasm]
   Rhea 29668, 29669; MetaNetX MNXR98641

35. Oxygen transport via diffusion (extracellular to periplasm)
   O2 [extracellular space] <=> O2 [periplasm]
   MetaNetX MNXR102090

36. Ribulose-1,5-bisphosphatase transport into the carboxyzome
   D-Ribulose 1,5-bisphosphate [cytosol] => D-Ribulose 1,5-bisphosphate [carboxyzome]

37. 3-phosphoglycerate transport out of the carboxyzome
   3-Phospho-D-glycerate [carboxyzome] => 3-Phospho-D-glycerate [cytosol]

38. Ammonia reversible transport (periplasm)
   Ammonium [periplasm] => Ammonium [cytosol]
   Genes: SYNPCC7942_RS02260 or SYNPCC7942_RS11585
   Rhea 28749, 28748; MetaNetX MNXR101950

39. Proton transport to carboxysome via diffusion
   H+ [cytosol] <=> H+ [carboxyzome]

40. H2O transport via diffusion (periplasm)
   H2O [periplasm] <=> H2O [cytosol]
   Rhea 29668, 29669; MetaNetX MNXR98641

41. Magnesium (Mg+2) transport via diffusion (extracellular to periplasm)
   Magnesium [extracellular space] <=> Magnesium [periplasm]
   Genes: SYNPCC7942_RS07015
   Rhea 29827, 29828; MetaNetX MNXR101507

42. Magnesium (Mg+2) ABC transporter (ubtake, periplasm), EC 3.6.3.2
   ATP [cytosol] + H2O [cytosol] + Magnesium [periplasm] => ADP [cytosol] + H+ [cytosol] + Magnesium [cytosol] + Phosphate [cytosol]
   Genes: SYNPCC7942_RS06500
   Rhea 10261, 10262; MetaNetX MNXR101505

43. CO2 transport via diffusion (extracellular to periplasm)
   CO2 [extracellular space] <=> CO2 [periplasm]
   MetaNetX MNXR96810

44. Plastoquinine insertion into the cytoplasmic membrane
   Plastoquinol [cytosol] => Plastoquinol [cytosolic membrane]

45. Cytochrome bd oxidase (plastoquinone utilizing, non-proton translocating)
   4 H+ [cytosol] + O2 [cytosol] + 2 Plastoquinol [cytosolic membrane] => 2 H2O [cytosol] + 4 H+ [periplasm] + 2 Plastoquinone [cytosolic membrane]
   Genes: SYNPCC7942_RS08975 and SYNPCC7942_RS08980

46. NADH:plastoquinone reductase (non-electrogenic)
   H+ [cytosol] + NADH [cytosol] + Plastoquinone [cytosolic membrane] => NAD+ [cytosol] + Plastoquinol [cytosolic membrane]
   Genes: SYNPCC7942_RS01005 or SYNPCC7942_RS00515

47. Na+ export via NADPH dependent Mnh complex
   H+ [periplasm] + Sodium [cytosol] + NADPH [cytosol] + Plastoquinone [cytosolic membrane] => Sodium [periplasm] + NADP+ [cytosol] + Plastoquinol [cytosolic membrane]
   Genes: SYNPCC7942_RS07535 and SYNPCC7942_RS07530 and SYNPCC7942_RS07525 and SYNPCC7942_RS07520 and SYNPCC7942_RS13760 and SYNPCC7942_RS07515 and SYNPCC7942_RS07510

48. 2-phosphoglycolate transport out of the carboxyzome
   2-Phosphoglycolate [carboxyzome] => 2-Phosphoglycolate [cytosol]

49. Phosphate transport via ABC system (uptake, periplasm), EC 3.6.3.27
   ATP [cytosol] + H2O [cytosol] + Phosphate [periplasm] => ADP [cytosol] + H+ [cytosol] + 2 Phosphate [cytosol]
   Genes: SYNPCC7942_RS12405 and SYNPCC7942_RS12410 and SYNPCC7942_RS12415 and SYNPCC7942_RS12420 and SYNPCC7942_RS12425
   Rhea 24441, 24442; MetaNetX MNXR102870

50. Iron (III) transport via diffusion (extracellular to periplasm)
   Iron (Fe3+) [extracellular space] <=> Iron (Fe3+) [periplasm]
   Rhea 34973, 34972; MetaNetX MNXR99522

51. Iron (III) transport via ABC system (periplasm to cytoplasm), EC 3.6.3.30
   ATP [cytosol] + Iron (Fe3+) [periplasm] + H2O [cytosol] => ADP [cytosol] + Iron (Fe3+) [cytosol] + H+ [cytosol] + Phosphate [cytosol]
   Genes: (SYNPCC7942_RS07195 and SYNPCC7942_RS07200 and SYNPCC7942_RS07210) or (SYNPCC7942_RS07195 and SYNPCC7942_RS07200 and SYNPCC7942_RS11055)
   Rhea 12335, 12332; MetaNetX MNXR99525

52. Iron (II) transport via diffusion (extracellular to periplasm)
   Fe2+ [extracellular space] <=> Fe2+ [periplasm]
   Rhea 28488, 28487; MetaNetX MNXR99505

53. Nickel transport via diffusion (extracellular to periplasm)
   Nickel [extracellular space] <=> Nickel [periplasm]
   Rhea 29833, 29831; MetaNetX MNXR101958

Subsystem: Transport reactions